One subsystem of V (opencobra/cobratoolbox), a genome-scale metabolic model of Homo sapiens: 6 reactions and 8 genes.

1. N-acetylglucosamine kinase, EC 2.7.1.59
   N-Acetyl-D-glucosamine + ATP -> N-Acetyl-D-glucosamine 6-phosphate + ADP + H+  (cytosol)
   Genes: NAGK

2. phosphoacetylglucosamine mutase, EC 5.4.2.3
   N-Acetyl-D-glucosamine 6-phosphate <-> N-Acetyl-D-glucosamine 1-phosphate  (cytosol)
   Genes: PGM3

3. UDP-N-acetylglucosamine diphosphorylase, EC 2.7.7.23
   N-Acetyl-D-glucosamine 1-phosphate + H+ + UTP -> Diphosphate + UDP-N-acetyl-D-glucosamine  (cytosol)
   Genes: (UAP1) or (UAP1L1)

4. N-acetylglucosamine-6-phosphate deacetylase, EC 3.5.1.25
   N-Acetyl-D-glucosamine 6-phosphate + H2O -> Acetate + D-Glucosamine 6-phosphate  (cytosol)
   Genes: AMDHD2

5. N-acetylglucosamine-6-phosphate synthase
   Acetyl-CoA + D-Glucosamine 6-phosphate -> N-Acetyl-D-glucosamine 6-phosphate + CoA + H+  (cytosol)
   Genes: GNPNAT1

6. glucosamine-6-phosphate deaminase, EC 3.5.99.6
   D-Glucosamine 6-phosphate + H2O -> D-Fructose 6-phosphate + Ammonium  (cytosol)
   Genes: (GNPDA2) or (GNPDA1)

Genes: GNPNAT1, NAGK, PGM3, AMDHD2, GNPDA2, GNPDA1, UAP1, UAP1L1

Subsystem: Aminosugar Metabolism